BiGGr 562_29111: Glycine and Serine Metabolism
Organism: Escherichia coli (genome 562.29111)
18 reactions and 21 genes.
The model file names no subsystems; reactions are grouped by the subsystem or pathway that their identifiers have in BiGG, VMH, KEGG or MetaCyc, so a group may be only a fragment of its pathway.

- NAD(1-) + L-threonine zwitterion -> L-2-amino-3-oxobutanoic acid + hydron + NADH(2-) in the cytosol. L-threonine dehydrogenase (EC 1.1.1.103), encoded by GABKBJOC_02506 or GABKBJOC_02537 or GABKBJOC_02187.
- acetyl-CoA(4-) + glycine <-> L-2-amino-3-oxobutanoic acid + coenzyme A(4-) in the cytosol. glycine C-acetyltransferase (EC 2.3.1.29, 2.3.1.37), encoded by GABKBJOC_01487.
- (S)-2-hydroxyglutarate(2-) + NAD(1-) <-> 2-oxoglutarate(2-) + hydron + NADH(2-) in the cytosol. (S)-alpha-hydroxyglutarate dehydrogenase (EC 1.1.1.272, 1.1.1.399, 1.1.1.), encoded by GABKBJOC_01398.
- NAD(1-) + (R)-2-hydroxyglutarate(2-) <-> 2-oxoglutarate(2-) + hydron + NADH(2-) in the cytosol. (R)-alpha-hydroxyglutarate dehydrogenase, encoded by GABKBJOC_01398.
- NADP(3-) + L-serine <-> L-3-oxoalanine zwitterion + hydron + NADPH(4-) in the cytosol. L-serine dehydrogenase (EC 1.1.1.276), encoded by GABKBJOC_05560.
- NADP(3-) + D-serine <-> L-3-oxoalanine zwitterion + hydron + NADPH(4-) in the cytosol. D-serine dehydrogenase, encoded by GABKBJOC_05560.
- ATP(4-) + D-glycerate -> 2-phosphonato-D-glycerate(3-) + ADP(3-) + hydron in the cytosol. glycerate kinase (EC 2.7.1.165, 2.7.1.31), encoded by GABKBJOC_01713.
- H2O + O-phosphonato-L-serine(2-) -> phosphate + L-serine in the periplasm. phospho-L-serine phosphatase (periplasmic) (EC 3.1.3.3), encoded by GABKBJOC_02714 or GABKBJOC_03603.
- H2O + dioxygen + sarcosine -> formaldehyde + glycine + hydrogen peroxide in the cytosol. sarcosine oxidase (EC 1.5.3.1), encoded by GABKBJOC_04550.
- L-serine + (6S)-5,6,7,8-tetrahydrofolate(2-) <-> glycine + H2O + (6R)-5,10-methylenetetrahydrofolate(2-) in the cytosol. glycine hydroxymethyltransferase, reversible (EC 2.1.2.1), encoded by GABKBJOC_01015.
- 4-hydroxy-L-threonine <-> (Z)-1,2-ethenediol + glycine in the cytosol. 4-hydroxy-L-threonine aldolase, encoded by GABKBJOC_04225.
- 3-(1H-indol-3-yl)-2-(methylamino)propanoic acid + H2O + dioxygen -> formaldehyde + hydrogen peroxide + L-tryptophan zwitterion in the cytosol. N-methyltryptophan oxidase (EC 1.5.3.2), encoded by GABKBJOC_04550.
- 3-phosphonato-D-glycerate(3-) + NAD(1-) -> 3-phosphonatooxypyruvate(3-) + hydron + NADH(2-) in the cytosol. phosphoglycerate dehydrogenase (EC 1.1.1.95), encoded by GABKBJOC_01398.
- 3-phosphonatooxypyruvate(3-) + L-glutamate(1-) -> 2-oxoglutarate(2-) + O-phosphonato-L-serine(2-) in the cytosol. phosphoserine transaminase (EC 2.6.1.52), encoded by GABKBJOC_04276.
- H2O + O-phosphonato-L-serine(2-) -> phosphate + L-serine in the cytosol. phosphoserine phosphatase (L-serine) (EC 3.1.3.3), encoded by GABKBJOC_03150.
- L-serine -> ammonium + pyruvate in the cytosol. L-serine deaminase (EC 4.3.1.15, 4.3.1.17, 4.3.1.19), encoded by GABKBJOC_01704 or GABKBJOC_05084 or GABKBJOC_01257 or GABKBJOC_02394 or GABKBJOC_01709.
- D-serine -> ammonium + pyruvate in the cytosol. D-serine deaminase (EC 4.3.1.18), encoded by GABKBJOC_00829.
- (S)-2-hydroxyglutarate(2-) + dioxygen -> 2-oxoglutarate(2-) + hydrogen peroxide in the cytosol. S-2-hydroxyglutarate oxidase, encoded by GABKBJOC_01106.